AGORA2 Enterococcus faecalis ERV65: Propanoate metabolism
Organism: Enterococcus faecalis ERV65
9 reactions and 15 genes.

1. 2-Hydroxybutyrate:NAD+ Oxidoreductase (2HBO), EC 1.1.1.27
   2-Hydroxybutyrate + NAD+ <-> 2-Oxobutanoate + H+ + NADH  (cytosol)
   Genes: HMPREF1337_RS08275 or WP_002355458.1 or WP_002356251.1 or HMPREF1337_RS06465

2. 2-Oxobutanoate formate lyase (OBTFL), EC 2.3.1.54
   2-Oxobutanoate + CoA -> Formate + Propanoyl-CoA  (cytosol)
   Genes: HMPREF1337_RS10755

3. Phosphate acetyltransferase (PTA2), EC 2.3.1.8
   phosphate + Propanoyl-CoA -> CoA + Propanoyl phosphate  (cytosol)
   Genes: WP_002355836.1 or HMPREF1337_RS15640

4. Propionate kinase (PPAKr), EC 2.7.2.1
   ADP + Propanoyl phosphate <-> ATP + Propionate  (cytosol)
   Genes: HMPREF1337_RS18820 or WP_002357064.1

5. S 2 Methyl 3 oxopropanoyl CoA pyruvate carboxyltransferase (PYRCT)
   (S)-methylmalonyl-CoA(5-) + Pyruvate <-> Oxaloacetate + Propanoyl-CoA  (cytosol)
   Genes: HMPREF1337_RS11255 or WP_002357411.1

6. Malonyl CoA pyruvate carboxytransferase (MALCOAPYRCT)
   Malonyl-CoA + Pyruvate <-> Acetyl-CoA + Oxaloacetate  (cytosol)
   Genes: WP_002357411.1 or HMPREF1337_RS11255

7. Acetoacetyl Coenzyme A:Acetate Coa-Transferase (AACOAT), EC 6.2.1.16
   Acetoacetate + ATP + CoA -> Acetoacetyl-CoA + AMP + Diphosphate  (cytosol)
   Genes: unknown gene and HMPREF1337_RS08645

8. ATP:branched-chain-fatty-acid 1-phosphotransferase (BFAPT)
   ATP + H+ + Isobutyrate, 2-Methylpropanoate <-> 2-Methylpropanoyl phosphate + ADP  (cytosol)
   Genes: WP_002416570.1

9. 3-Oxopropanoate:NADP+ oxidoreductase (decarboxylating, CoA-acetylating) (MMSAD5)
   CoA + 3-oxopropanoate + NADP+ <-> H+ + Malonyl-CoA + NADPH  (cytosol)
   Genes: HMPREF1337_RS16545 or WP_002382160.1

Genes: HMPREF1337_RS08275, WP_002355458.1, WP_002356251.1, HMPREF1337_RS06465, HMPREF1337_RS08645, WP_002416570.1, WP_002357411.1, HMPREF1337_RS11255, HMPREF1337_RS16545, WP_002382160.1, HMPREF1337_RS10755, HMPREF1337_RS18820, WP_002357064.1, WP_002355836.1, HMPREF1337_RS15640